One subsystem of Paracoccus_denitrificans (SergioBordel/ModelParacoccus), a genome-scale metabolic model of Paracoccus denitrificans: 3 reactions and 6 genes.
The model file names no subsystems; reactions are grouped by the subsystem or pathway that their identifiers have in BiGG, VMH, KEGG or MetaCyc, so a group may be only a fragment of its pathway.

1. ATP selenate adenylyltransferase, EC 2.7.7.4
   ATP + Selenate ⇌ PPi + H+ + Adenylylselenate  (cytosol_0)
   Genes: 6666666.653812.peg.3660 or 6666666.653812.peg.3659 or 6666666.653812.peg.87 or 6666666.653812.peg.86

2. ATP:selenide, water phosphotransferase, EC 2.7.9.3
   H2O + ATP + Selenide ⇌ Phosphate + AMP + 2 H+ + Selenophosphate  (cytosol_0)
   Genes: 6666666.653812.peg.2804

3. selenophosphate L seryl tRNASec selenium transferase, EC 2.9.1.1
   H+ + Selenophosphate + L-Seryl-tRNA(Sec) ⇌ Phosphate + L-Selenocysteinyl-tRNA(Sec)  (cytosol_0)
   Genes: 6666666.653812.peg.3610

Genes: 6666666.653812.peg.3660, 6666666.653812.peg.3659, 6666666.653812.peg.87, 6666666.653812.peg.86, 6666666.653812.peg.3610, 6666666.653812.peg.2804

Subsystem: Selenocompound metabolism